One subsystem of ProkkaHalomonasModel (EnuhBlaise/Halomonas-elongata-Genome-Scale-Model), a genome-scale metabolic model of an organism or community that the file does not name: 3 reactions and 2 genes.
The model file names no subsystems; reactions are grouped by the subsystem or pathway that their identifiers have in BiGG, VMH, KEGG or MetaCyc, so a group may be only a fragment of its pathway.

reaction | equation | compartment | EC | gene rule | PMID
HSDx | L-Homoserine + NAD+ ⇌ L-Aspartate 4-semialdehyde + H+ + NADH | cytosol | 1.1.1.3 | JKPJFFLP_03227 | -
L-allo-Threonine Aldolase | L-Allo-threonine → Acetaldehyde + Glycine | cytosol | 4.1.2.5 | JKPJFFLP_00170 | -
Threonine aldolase | L-Threonine → Acetaldehyde + Glycine | cytosol | 4.1.2.5 | JKPJFFLP_00170 | -

Genes: JKPJFFLP_03227, JKPJFFLP_00170

Subsystem: Glycine, serine, alanine, and threonine metabolism